Benzoate degradation in an organism or community that the file does not name
Subsystem of 1121308.8.PATRIC.KEGGprot.bhi (csbl/cdifficile_diet_interactions), a genome-scale metabolic model of an organism or community that the file does not name. It holds 4 reactions and 9 genes.
The model file names no subsystems; reactions are grouped by the subsystem or pathway that their identifiers have in BiGG, VMH, KEGG or MetaCyc, so a group may be only a fragment of its pathway.
Gene identifiers with a prefix, such as bkw:BkAM31D_16425, appear to be sequence matches in KEGG and can belong to other species.

reaction | equation | compartment | EC | gene rule | PMID
rxn15641_c: 2,5-Dihydro-5-oxofuran-2-acetate lyase (decyclizing) | cis,cis-Muconate + H+ <-> (+)-Muconolactone | cytosol | 5.5.1.1 | bkw:BkAM31D_16425 | -
rxn02483_c: 4-Carboxymuconolactone carboxy-lyase | 4-Carboxymuconolactone + H+ -> CO2 + 3-oxoadipate-enol-lactone | cytosol | 4.1.1.44 | rsc:RCFBP_11121 or mhu:Mhun_2735 | -
rxn02144_c: 4-Carboxymethylbut-3-en-4-olide enol-lactonohydrolase | 3-oxoadipate-enol-lactone + H2O <-> 3-Oxoadipate + H+ | cytosol | 3.1.1.24 | prt:AUC31_05655 or hru:Halru_2066 or play:DNR44_016215 or fsu:Fisuc_1824 or bcl:ABC1120 | -
rxn01896_c: 2-Hydroxymuconate-Semialdehyde Formylhydrolase | 2-Hydroxymuconic semialdehyde + H2O -> Formate + H+ + Oxopent-4-enoate | cytosol | 3.7.1.9 | pnp:IJ22_48610 | -